One subsystem of Path2Models BMID000000142763, a genome-scale metabolic model of Thermoplasmatales archaeon BRNA1: 12 reactions and 10 genes.
The model assigns no subsystems; reactions are grouped by the KEGG pathway of their KEGG reaction, so a group may be only a fragment of its pathway. Arrows are two-way because the pipeline did not curate directions.

1. acetyl-CoA:acetoacetyl-CoA C-acetyltransferase (thioester-hydrolysing, carboxymethyl-forming), EC 2.3.3.10, 4.1.3.5
   H(+) + CoA + (3S)-3-hydroxy-3-methylglutaryl-CoA(5-) ⇌ acetoacetyl-CoA(4-) + H2O + acetyl-CoA(4-)  (intracellular)
   Genes: TALC_00594
   KEGG R01978

2. Acetyl-CoA:acetyl-CoA C-acetyltransferase, EC 2.3.1.16, 2.3.1.9
   CoA + acetoacetyl-CoA(4-) ⇌ 2 acetyl-CoA(4-)  (intracellular)
   Genes: TALC_00595 or TALC_01574
   KEGG R00238

3. ATP:(R)-mevalonate 5-phosphotransferase, EC 2.7.1.36
   H(+) + (R)-5-phosphonatomevalonate(3-) + ADP ⇌ ATP + (R)-mevalonate  (intracellular)
   Genes: TALC_00436
   KEGG R02245

4. (R)-Mevalonate:NADP+ oxidoreductase (CoA acylating), EC 1.1.1.34
   2 H(+) + (3S)-3-hydroxy-3-methylglutaryl-CoA(5-) + 2 NADPH ⇌ CoA + (R)-mevalonate + 2 NADP(+)  (intracellular)
   Genes: TALC_00910
   KEGG R02082

5. (R)-Mevalonate:NAD+ oxidoreductase (CoA-acetylating), EC 1.1.1.88
   2 H(+) + 2 NADH(2-) + (3S)-3-hydroxy-3-methylglutaryl-CoA(5-) ⇌ CoA + (R)-mevalonate + 2 NAD(+)  (intracellular)
   Genes: TALC_00910
   KEGG R02081

6. Isopentenyl-diphosphate delta3-delta2-isomerase, EC 5.3.3.2
   Dimethylallyl diphosphate ⇌ Isopentenyl diphosphate  (intracellular)
   Genes: TALC_01360
   KEGG R01123

7. GPPSYN-RXN, EC 2.5.1.1, 2.5.1.10, 2.5.1.29
   Dimethylallyl diphosphate + Isopentenyl diphosphate ⇌ Geranyl diphosphate + diphosphate(3-)  (intracellular)
   Genes: TALC_01361
   KEGG R01658

8. Geranyl-diphosphate:isopentenyl-diphosphate geranyltrans-transferase, EC 2.5.1.1, 2.5.1.10, 2.5.1.29
   Geranyl diphosphate + Isopentenyl diphosphate ⇌ diphosphate(3-) + Farnesyl diphosphate  (intracellular)
   Genes: TALC_01361
   KEGG R02003

9. trans,trans-Farnesyl-diphosphate:isopentenyl-diphosphate farnesyltranstransferase, EC 2.5.1.29
   Farnesyl diphosphate + Isopentenyl diphosphate ⇌ diphosphate(3-) + Geranylgeranyl diphosphate  (intracellular)
   Genes: TALC_01361
   KEGG R02061

10. geranylgeranyl-diphosphate:isopentenyl-diphosphate cistransferase (adding 7 isopentenyl units), EC 2.5.1.89
   H(+) + Geranylgeranyl diphosphate + 7 Isopentenyl diphosphate ⇌ 7 diphosphate(3-) + tritrans,heptacis-undecaprenyl diphosphate  (intracellular)
   Genes: TALC_00206
   KEGG R09730

11. CTP: 2-C-Methyl-D-erythritol 4-phosphate cytidylyltransferase, EC 2.7.7.60
   H(+) + diphosphate(3-) + 4-CDP-2-C-methyl-D-erythritol(2-) ⇌ H(+) + 2-C-methyl-D-erythritol 4-phosphate(2-) + CTP(3-)  (intracellular)
   Genes: TALC_00072
   KEGG R05633

12. (2E,6E)-farnesyl-diphosphate:isopentenyl-diphosphate farnesyltranstransferase (adding 5 isopentenyl units), EC 2.5.1.90
   Farnesyl diphosphate + 5 Isopentenyl diphosphate ⇌ 5 diphosphate(3-) + all-trans-Octaprenyl diphosphate  (intracellular)
   Genes: TALC_00222
   KEGG R09248

Subsystem: Terpenoid backbone biosynthesis